Pathway: Carbon metabolism - Streptomyces reticuli
KEGG pathway srw01200
Organism: Streptomyces reticuli (Prokaryotes > Bacteria > Actinomycetota > Streptomyces)
Genes are placed on KEGG's reference pathway by orthology. The organism may not use every step.
Class: Pathway map

[Pentose phosphate pathway (Pentose phosphate cycle) (module M00004, complete in this genome)]
1. beta-D-Glucose 6-phosphate => D-Glucono-1,5-lactone 6-phosphate. beta-D-Glucose 6-phosphate + NADP+ <=> D-Glucono-1,5-lactone 6-phosphate + NADPH + H+ (R02736, EC 1.1.1.363, 1.1.1.49). Catalysed by glucose-6-phosphate 1-dehydrogenase: zwf_1 (TUE45_02426), zwf_2 (TUE45_07208). Alternatively: beta-D-Glucose 6-phosphate + NAD+ <=> D-Glucono-1,5-lactone 6-phosphate + NADH + H+ (R10907, EC 1.1.1.363). Catalysed by glucose-6-phosphate 1-dehydrogenase: zwf_1, zwf_2.
2. D-Glucono-1,5-lactone 6-phosphate => 6-Phospho-D-gluconate. D-Glucono-1,5-lactone 6-phosphate + H2O <=> 6-Phospho-D-gluconate (R02035, EC 3.1.1.31). Catalysed by 6-phosphogluconolactonase: pgl_3 (TUE45_02428); 6-phosphogluconolactonase: pgl_1 (TUE45_00280).
3. 6-Phospho-D-gluconate => D-Ribulose 5-phosphate. 6-Phospho-D-gluconate + NADP+ <=> D-Ribulose 5-phosphate + CO2 + NADPH + H+ (R01528, EC 1.1.1.44). Catalysed by 6-phosphogluconate dehydrogenase: gndA (TUE45_00134), gntZ (TUE45_03832), gnd (TUE45_07205). Alternatively: 6-Phospho-D-gluconate + NAD+ <=> D-Ribulose 5-phosphate + CO2 + NADH + H+ (R10221, EC 1.1.1.343). Catalysed by 6-phosphogluconate dehydrogenase: gndA, gntZ, gnd.
4. D-Ribulose 5-phosphate <=> D-Xylulose 5-phosphate (R01529, EC 5.1.3.1). Catalysed by ribulose-phosphate 3-epimerase: rpe (TUE45_01875).
5. From the product of step 3: D-Ribulose 5-phosphate <=> D-Ribose 5-phosphate. D-Ribose 5-phosphate <=> D-Ribulose 5-phosphate (R01056, EC 5.3.1.6). Catalysed by ribose 5-phosphate isomerase B: lacB (TUE45_01014), rpiB (TUE45_03236).
6. D-Ribose 5-phosphate + D-Xylulose 5-phosphate <=> Sedoheptulose 7-phosphate + D-Glyceraldehyde 3-phosphate. Sedoheptulose 7-phosphate + D-Glyceraldehyde 3-phosphate <=> D-Ribose 5-phosphate + D-Xylulose 5-phosphate (R01641, EC 2.2.1.1). Catalysed by transketolase: tkt_1 (TUE45_07098), tkt_2 (TUE45_07210), fas2_2 (TUE45_07338).
7. Sedoheptulose 7-phosphate + D-Glyceraldehyde 3-phosphate <=> D-Erythrose 4-phosphate + D-Fructose 6-phosphate (R08575, EC 2.2.1.2). Catalysed by transaldolase: tal_2 (TUE45_02425), tal_4 (TUE45_07209).
8. D-Erythrose 4-phosphate + D-Xylulose 5-phosphate <=> D-Fructose 6-phosphate + D-Glyceraldehyde 3-phosphate. D-Fructose 6-phosphate + D-Glyceraldehyde 3-phosphate <=> D-Erythrose 4-phosphate + D-Xylulose 5-phosphate (R01067, EC 2.2.1.1). Catalysed by transketolase: tkt_1, tkt_2, fas2_2.
9. D-Fructose 6-phosphate <=> alpha-D-Glucose 6-phosphate. alpha-D-Glucose 6-phosphate <=> D-Fructose 6-phosphate (R13199, EC 5.3.1.9). Catalysed by glucose-6-phosphate isomerase: pgi_1 (TUE45_02438), pgi_2 (TUE45_07206).
10. alpha-D-Glucose 6-phosphate <=> beta-D-Glucose 6-phosphate (R02739, EC 5.3.1.9). Catalysed by glucose-6-phosphate isomerase: pgi_1, pgi_2.

[Glycolysis (Embden-Meyerhof pathway), glucose => pyruvate (module M00001, complete in this genome)]
1. alpha-D-Glucose => alpha-D-Glucose 6-phosphate. ATP + alpha-D-Glucose <=> ADP + alpha-D-Glucose 6-phosphate (R01786, EC 2.7.1.2). Catalysed by glucokinase: nanK (TUE45_01430), glkA_1 (TUE45_02657), glkA_2 (TUE45_04173), glkA_3 (TUE45_06881). Alternatively: Polyphosphate + alpha-D-Glucose <=> Polyphosphate + alpha-D-Glucose 6-phosphate (R02189, EC 2.7.1.63). Catalysed by polyphosphate glucokinase: ppgK (TUE45_05573).
2. alpha-D-Glucose 6-phosphate <=> D-Fructose 6-phosphate. Reaction R13199 (pgi_1, pgi_2), as in step 9 of module M00004.
3. D-Fructose 6-phosphate => D-Fructose 1,6-bisphosphate. ATP + D-Fructose 6-phosphate <=> ADP + D-Fructose 1,6-bisphosphate (R00756, EC 2.7.1.11). Catalysed by ATP-dependent phosphofructokinase / diphosphate-dependent phosphofructokinase: pfp (TUE45_01605), pfkA1 (TUE45_02650), pfkA (TUE45_05899).
4. D-Fructose 1,6-bisphosphate <=> Glycerone phosphate + D-Glyceraldehyde 3-phosphate (R01068, EC 4.1.2.13). Catalysed by fructose-bisphosphate aldolase, class II: kbaY (TUE45_01405), fba (TUE45_04088); fructose-bisphosphate aldolase / 2-amino-3,7-dideoxy-D-threo-hept-6-ulosonate synthase: lsrF (TUE45_01349).
5. Glycerone phosphate <=> D-Glyceraldehyde 3-phosphate. D-Glyceraldehyde 3-phosphate <=> Glycerone phosphate (R01015, EC 5.3.1.1). Catalysed by triosephosphate isomerase (TIM): tpiA (TUE45_02442).
6. D-Glyceraldehyde 3-phosphate <=> 3-Phospho-D-glyceroyl phosphate. D-Glyceraldehyde 3-phosphate + Orthophosphate + NAD+ <=> 3-Phospho-D-glyceroyl phosphate + NADH + H+ (R01061, EC 1.2.1.12). Catalysed by glyceraldehyde 3-phosphate dehydrogenase (phosphorylating): gap1 (TUE45_00041), gap (TUE45_00794), gap2 (TUE45_02444), gap2 (TUE45_pSRc_0067).
7. 3-Phospho-D-glyceroyl phosphate <=> 3-Phospho-D-glycerate. ATP + 3-Phospho-D-glycerate <=> ADP + 3-Phospho-D-glyceroyl phosphate (R01512, EC 2.7.2.3). Catalysed by phosphoglycerate kinase: pgk (TUE45_02443).
8. 3-Phospho-D-glycerate <=> 2-Phospho-D-glycerate. 2-Phospho-D-glycerate <=> 3-Phospho-D-glycerate (R01518, EC 5.4.2.11). Catalysed by 2,3-bisphosphoglycerate-dependent phosphoglycerate mutase: gpmA_2 (TUE45_04132); 2,3-bisphosphoglycerate-dependent phosphoglycerate mutase: pspB (TUE45_pSRc_0131).
9. 2-Phospho-D-glycerate <=> Phosphoenolpyruvate. 2-Phospho-D-glycerate <=> Phosphoenolpyruvate + H2O (R00658, EC 4.2.1.11). Catalysed by enolase 1/2/3: eno (TUE45_04564).
10. Phosphoenolpyruvate => Pyruvate. ATP + Pyruvate <=> ADP + Phosphoenolpyruvate (R00200, EC 2.7.1.40). Catalysed by pyruvate kinase: pyk_1 (TUE45_02528), pyk_2 (TUE45_05896).

[Citrate cycle (TCA cycle, Krebs cycle) (module M00009, complete in this genome)]
1. Acetyl-CoA + Oxaloacetate <=> Citrate. Citrate + CoA <=> Acetyl-CoA + H2O + Oxaloacetate (R00351, EC 2.3.3.1). Catalysed by citrate synthase: gltA2 (TUE45_03351), citA_1 (TUE45_04255), citZ (TUE45_06348), citA_2 (TUE45_06349).
2. Citrate => Isocitrate. Citrate <=> cis-Aconitate + H2O (R01325, EC 4.2.1.3). Catalysed by aconitate hydratase A / 2-methylisocitrate dehydratase: acnA (TUE45_06610). Then: Isocitrate <=> cis-Aconitate + H2O (R01900, EC 4.2.1.3). Catalysed by aconitate hydratase A / 2-methylisocitrate dehydratase: acnA. Alternatively: Citrate <=> Isocitrate (R01324, EC 4.2.1.3). Catalysed by aconitate hydratase A / 2-methylisocitrate dehydratase: acnA.
3. Isocitrate => 2-Oxoglutarate. Isocitrate + NADP+ <=> Oxalosuccinate + NADPH + H+ (R01899, EC 1.1.1.42). Catalysed by isocitrate dehydrogenase: icd (TUE45_00042). Then: Oxalosuccinate <=> 2-Oxoglutarate + CO2 (R00268, EC 1.1.1.42). Catalysed by isocitrate dehydrogenase: icd. Alternatively: Isocitrate + NADP+ <=> 2-Oxoglutarate + CO2 + NADPH + H+ (R00267, EC 1.1.1.42). Catalysed by isocitrate dehydrogenase: icd.
4. 2-Oxoglutarate + Enzyme N6-(lipoyl)lysine => [Dihydrolipoyllysine-residue succinyltransferase] S-succinyldihydrolipoyllysine. 2-Oxoglutarate + Thiamin diphosphate <=> 3-Carboxy-1-hydroxypropyl-ThPP + CO2 (R00621, EC 1.2.4.2). Catalysed by multifunctional 2-oxoglutarate metabolism enzyme: kgd (TUE45_05792). Then: 3-Carboxy-1-hydroxypropyl-ThPP + Enzyme N6-(lipoyl)lysine <=> [Dihydrolipoyllysine-residue succinyltransferase] S-succinyldihydrolipoyllysine + Thiamin diphosphate (R03316, EC 1.2.4.2). Catalysed by multifunctional 2-oxoglutarate metabolism enzyme: kgd. Alternatively: 2-Oxoglutarate + Enzyme N6-(lipoyl)lysine <=> [Dihydrolipoyllysine-residue succinyltransferase] S-succinyldihydrolipoyllysine + CO2 (R01700, EC 1.2.4.2). Catalysed by multifunctional 2-oxoglutarate metabolism enzyme: kgd.
5. [Dihydrolipoyllysine-residue succinyltransferase] S-succinyldihydrolipoyllysine => Succinyl-CoA + Enzyme N6-(dihydrolipoyl)lysine. Succinyl-CoA + Enzyme N6-(dihydrolipoyl)lysine <=> CoA + [Dihydrolipoyllysine-residue succinyltransferase] S-succinyldihydrolipoyllysine (R02570, EC 2.3.1.61). Catalysed by multifunctional 2-oxoglutarate metabolism enzyme: kgd.
6. Enzyme N6-(dihydrolipoyl)lysine => Enzyme N6-(lipoyl)lysine. Enzyme N6-(dihydrolipoyl)lysine + NAD+ <=> Enzyme N6-(lipoyl)lysine + NADH + H+ (R07618, EC 1.8.1.4). Catalysed by dihydrolipoyl dehydrogenase: pdhD (TUE45_02708), lpd (TUE45_06705).
* Alternative to steps 4-5: 2-Oxoglutarate <=> Succinyl-CoA. 2 Reduced ferredoxin + Succinyl-CoA + CO2 + 2 H+ <=> 2 Oxidized ferredoxin + 2-Oxoglutarate + CoA (R01197, EC 1.2.7.11, 1.2.7.3). Catalysed by 2-oxoglutarate/2-oxoacid ferredoxin oxidoreductase subunit alpha: korA (TUE45_05150); 2-oxoglutarate/2-oxoacid ferredoxin oxidoreductase subunit beta: korB (TUE45_05149).
7. Succinyl-CoA <=> Succinate. ATP + Succinate + CoA <=> ADP + Orthophosphate + Succinyl-CoA (R00405, EC 6.2.1.5). Catalysed by succinyl-CoA synthetase alpha subunit: sucD (TUE45_05326); succinyl-CoA synthetase beta subunit: sucC (TUE45_05325).
8. Succinate <=> Fumarate. Quinone + Succinate <=> Hydroquinone + Fumarate (R02164, EC 1.3.5.1). Catalysed by succinate dehydrogenase flavoprotein subunit: frdA (TUE45_00179), sdhA_1 (TUE45_05398), sdhA_2 (TUE45_05594); succinate dehydrogenase iron-sulfur subunit: frdB (TUE45_00180), sdhB_1 (TUE45_05397), sdhB_2 (TUE45_05593); succinate dehydrogenase cytochrome b subunit: TUE45_00178, TUE45_05400; succinate dehydrogenase membrane anchor subunit: TUE45_05399.
9. Fumarate <=> (S)-Malate. (S)-Malate <=> Fumarate + H2O (R01082, EC 4.2.1.2). Catalysed by fumarate hydratase, class I: fumB (TUE45_05564); fumarate hydratase, class II: fumC (TUE45_05562).
10. (S)-Malate <=> Oxaloacetate. (S)-Malate + NAD+ <=> Oxaloacetate + NADH + H+ (R00342, EC 1.1.1.37). Catalysed by malate dehydrogenase: mdh (TUE45_05340).

[Glycine cleavage system (module M00621, complete in this genome)]
1. Glycine + Lipoylprotein <=> [Protein]-S8-aminomethyldihydrolipoyllysine + CO2 (R03425, EC 1.4.4.2). Catalysed by glycine cleavage system P protein (glycine dehydrogenase): gcvP (TUE45_01774).
2. [Protein]-S8-aminomethyldihydrolipoyllysine + Tetrahydrofolate <=> Dihydrolipoylprotein + 5,10-Methylenetetrahydrofolate + Ammonia (R04125, EC 2.1.2.10). Catalysed by glycine cleavage system T protein (aminomethyltransferase): gcvT (TUE45_05965).
3. Dihydrolipoylprotein => Lipoylprotein. Dihydrolipoylprotein + NAD+ <=> Lipoylprotein + NADH + H+ (R03815, EC 1.8.1.4). Catalysed by dihydrolipoyl dehydrogenase: pdhD, lpd.
4. From the substrate of step 2: Glycine + Tetrahydrofolate => Ammonia + 5,10-Methylenetetrahydrofolate. Glycine + Tetrahydrofolate + NAD+ <=> 5,10-Methylenetetrahydrofolate + Ammonia + CO2 + NADH + H+ (R01221, EC 1.4.1.27). Catalysed by glycine cleavage system P protein (glycine dehydrogenase): gcvP; dihydrolipoyl dehydrogenase: pdhD, lpd; glycine cleavage system T protein (aminomethyltransferase): gcvT; glycine cleavage system H protein: gcvH_1 (TUE45_04050), gcvH_2 (TUE45_05964).

[Serine biosynthesis, glycerate-3P => serine (module M00020, complete in this genome)]
1. 3-Phospho-D-glycerate => 3-Phosphonooxypyruvate. 3-Phospho-D-glycerate + NAD+ <=> 3-Phosphonooxypyruvate + NADH + H+ (R01513, EC 1.1.1.95). Catalysed by D-3-phosphoglycerate dehydrogenase / 2-oxoglutarate reductase: yoaD_1 (TUE45_01261), yoaD_2 (TUE45_03246), serA_1 (TUE45_06012).
2. 3-Phosphonooxypyruvate => O-Phospho-L-serine. O-Phospho-L-serine + 2-Oxoglutarate <=> 3-Phosphonooxypyruvate + L-Glutamate (R04173, EC 2.6.1.52). Catalysed by phosphoserine aminotransferase: serC_1 (TUE45_04240).
3. O-Phospho-L-serine => L-Serine. O-Phospho-L-serine + H2O <=> L-Serine + Orthophosphate (R00582, EC 3.1.3.3). Catalysed by phosphoserine phosphatase: serB_1 (TUE45_02281), TUE45_03791.

[Propanoyl-CoA metabolism, propanoyl-CoA => succinyl-CoA (module M00741, complete in this genome)]
1. Propanoyl-CoA => (S)-Methylmalonyl-CoA. ATP + Propanoyl-CoA + HCO3- <=> ADP + Orthophosphate + (S)-Methylmalonyl-CoA (R01859, EC 6.4.1.3). Catalysed by acetyl-CoA/propionyl-CoA/long-chain acyl-CoA carboxylase, biotin carboxylase, biotin carboxyl carrier protein: accC (TUE45_05465); propionyl-CoA/long-chain acyl-CoA carboxylase carboxyl transferase subunit: accD5_2 (TUE45_05470), accD5 (TUE45_pSRc_0199); acyl-CoA carboxylase epsilon subunit: TUE45_05469.
2. (S)-Methylmalonyl-CoA => (R)-Methylmalonyl-CoA. (R)-Methylmalonyl-CoA <=> (S)-Methylmalonyl-CoA (R02765, EC 5.1.99.1). Catalysed by methylmalonyl-CoA/ethylmalonyl-CoA epimerase: TUE45_05875.
3. (R)-Methylmalonyl-CoA <=> Succinyl-CoA (R00833, EC 5.4.99.2). Catalysed by methylmalonyl-CoA mutase: mutB_1 (TUE45_06441), mutA (TUE45_06442); methylmalonyl-CoA mutase, N-terminal domain: scpA_3 (TUE45_05412).

[Phosphate acetyltransferase-acetate kinase pathway, acetyl-CoA => acetate (module M00579, complete in this genome)]
1. Acetyl-CoA <=> Acetyl phosphate. Acetyl-CoA + Orthophosphate <=> CoA + Acetyl phosphate (R00230, EC 2.3.1.8). Catalysed by phosphate acetyltransferase: pta (TUE45_05898).
2. Acetyl phosphate <=> Acetate. ATP + Acetate <=> ADP + Acetyl phosphate (R00315, EC 2.7.2.1). Catalysed by acetate kinase: ackA (TUE45_05897).

[Reductive pentose phosphate cycle (Calvin cycle) (module M00165, partly present)]
1. CO2 + D-Ribulose 1,5-bisphosphate => 3-Phospho-D-glycerate. Reaction R00024. No gene is listed for this step.
2. 3-Phospho-D-glycerate <=> 3-Phospho-D-glyceroyl phosphate. Reaction R01512 (pgk), as in step 7 of module M00001.
3. 3-Phospho-D-glyceroyl phosphate <=> D-Glyceraldehyde 3-phosphate. Reaction R01061 (gap1, gap, gap2), as in step 6 of module M00001.
4. D-Glyceraldehyde 3-phosphate <=> Glycerone phosphate. Reaction R01015 (tpiA), as in step 5 of module M00001.
5. D-Glyceraldehyde 3-phosphate + Glycerone phosphate <=> D-Fructose 1,6-bisphosphate. Reaction R01068 (kbaY, fba, lsrF), as in step 4 of module M00001.
6. D-Fructose 1,6-bisphosphate => D-Fructose 6-phosphate. D-Fructose 1,6-bisphosphate + H2O <=> D-Fructose 6-phosphate + Orthophosphate (R00762, EC 3.1.3.11). Catalysed by fructose-1,6-bisphosphatase II: glpX (TUE45_05567).
7. D-Fructose 6-phosphate + D-Glyceraldehyde 3-phosphate <=> D-Erythrose 4-phosphate + D-Xylulose 5-phosphate. Reaction R01067 (tkt_1, tkt_2, fas2_2), as in step 8 of module M00004.
8. D-Erythrose 4-phosphate + Glycerone phosphate => Sedoheptulose 1,7-bisphosphate. Sedoheptulose 1,7-bisphosphate <=> Glycerone phosphate + D-Erythrose 4-phosphate (R01829, EC 4.1.2.13). Catalysed by fructose-bisphosphate aldolase, class II: kbaY, fba.
9. From the product of step 7: D-Erythrose 4-phosphate + D-Fructose 6-phosphate <=> Sedoheptulose 7-phosphate + D-Glyceraldehyde 3-phosphate. Reaction R08575 (tal_2, tal_4), as in step 7 of module M00004.
10. From the product of step 8: Sedoheptulose 1,7-bisphosphate => Sedoheptulose 7-phosphate. Reaction R01845. No gene is listed for this step.
11. Sedoheptulose 7-phosphate + D-Glyceraldehyde 3-phosphate <=> D-Ribose 5-phosphate + D-Xylulose 5-phosphate. Reaction R01641 (tkt_1, tkt_2, fas2_2), as in step 6 of module M00004.
12. D-Ribose 5-phosphate <=> D-Ribulose 5-phosphate. Reaction R01056 (lacB, rpiB), as in step 5 of module M00004.
13. From the product of step 11: D-Xylulose 5-phosphate <=> D-Ribulose 5-phosphate. Reaction R01529 (rpe), as in step 4 of module M00004.
14. D-Ribulose 5-phosphate => D-Ribulose 1,5-bisphosphate. Reaction R01523. No gene is listed for this step.

[Reductive citrate cycle (Arnon-Buchanan cycle) (module M00173, partly present)]
1. Acetyl-CoA <=> Pyruvate. 2 Reduced ferredoxin + Acetyl-CoA + CO2 + 2 H+ <=> 2 Oxidized ferredoxin + Pyruvate + CoA (R01196, EC 1.2.7.11). Catalysed by 2-oxoglutarate/2-oxoacid ferredoxin oxidoreductase subunit alpha: korA; 2-oxoglutarate/2-oxoacid ferredoxin oxidoreductase subunit beta: korB.
2. Pyruvate => Phosphoenolpyruvate. ATP + Pyruvate + Orthophosphate <=> AMP + Phosphoenolpyruvate + Diphosphate (R00206, EC 2.7.9.1). Catalysed by pyruvate, orthophosphate dikinase: ppdK (TUE45_03086), ppdK (TUE45_pSRc_0028).
3. Phosphoenolpyruvate => Oxaloacetate. Orthophosphate + Oxaloacetate <=> H2O + Phosphoenolpyruvate + CO2 (R00345, EC 4.1.1.31). Catalysed by phosphoenolpyruvate carboxylase: ppc (TUE45_04527).
* Alternative to steps 2-3: Pyruvate => Oxaloacetate. ATP + Pyruvate + HCO3- <=> ADP + Orthophosphate + Oxaloacetate (R00344, EC 6.4.1.1). Catalysed by pyruvate carboxylase: cfiB (TUE45_00485).
4. Oxaloacetate <=> (S)-Malate. Reaction R00342 (mdh), as in step 10 of module M00009.
5. (S)-Malate <=> Fumarate. Reaction R01082 (fumB, fumC), as in step 9 of module M00009.
6. Fumarate <=> Succinate. Reaction R02164 (frdA, sdhA_1, sdhA_2, frdB, sdhB_1, sdhB_2, TUE45_00178, TUE45_05400, TUE45_05399), as in step 8 of module M00009.
7. Succinate <=> Succinyl-CoA. Reaction R00405 (sucD, sucC), as in step 7 of module M00009.
8. Succinyl-CoA <=> 2-Oxoglutarate. Reaction R01197 (korA, korB), as in the alternative to steps 4-5 of module M00009.
9. 2-Oxoglutarate <=> Isocitrate. Reaction R00267 (icd), as in step 3 of module M00009.
10. Isocitrate => cis-Aconitate. Reaction R01900 (acnA), as in step 2 of module M00009.
11. cis-Aconitate => Citrate. Reaction R01325 (acnA), as in step 2 of module M00009.
12. Citrate => (3S)-Citryl-CoA. Reaction R01322. No gene is listed for this step.
13. (3S)-Citryl-CoA => Oxaloacetate + Acetyl-CoA. Reaction R00354. No gene is listed for this step.

[Semi-phosphorylative Entner-Doudoroff pathway, gluconate => glycerate-3P (module M00308, partly present)]
1. D-Gluconic acid => 2-Dehydro-3-deoxy-D-gluconate. Reaction R01538. No gene is listed for this step.
2. 2-Dehydro-3-deoxy-D-gluconate => 2-Dehydro-3-deoxy-6-phospho-D-gluconate. ATP + 2-Dehydro-3-deoxy-D-gluconate <=> ADP + 2-Dehydro-3-deoxy-6-phospho-D-gluconate (R01541, EC 2.7.1.45). Catalysed by 2-dehydro-3-deoxygluconokinase: kdgK_3 (TUE45_05519).
3. 2-Dehydro-3-deoxy-6-phospho-D-gluconate <=> D-Glyceraldehyde 3-phosphate + Pyruvate (R05605, EC 4.1.2.14). Catalysed by 2-dehydro-3-deoxyphosphogluconate aldolase / (4S)-4-hydroxy-2-oxoglutarate aldolase: eda (TUE45_02886).
4. D-Glyceraldehyde 3-phosphate <=> 3-Phospho-D-glyceroyl phosphate. Reaction R01061 (gap1, gap, gap2), as in step 6 of module M00001.
5. 3-Phospho-D-glyceroyl phosphate <=> 3-Phospho-D-glycerate. Reaction R01512 (pgk), as in step 7 of module M00001.

[Further reactions]
* Acetyl-CoA => Malonyl-CoA. ATP + Acetyl-CoA + HCO3- <=> ADP + Orthophosphate + Malonyl-CoA (R00742, EC 6.4.1.2). Catalysed by acetyl-CoA/propionyl-CoA/long-chain acyl-CoA carboxylase, biotin carboxylase, biotin carboxyl carrier protein: accC.
* 3-Hydroxypropionyl-CoA => Propenoyl-CoA. 3-Hydroxypropionyl-CoA <=> Propenoyl-CoA + H2O (R03045, EC 4.2.1.17). Catalysed by 3-hydroxyacyl-CoA dehydrogenase / enoyl-CoA hydratase / 3-hydroxybutyryl-CoA epimerase: fadJ_2 (TUE45_07274).
* Crotonoyl-CoA <=> (S)-3-Hydroxybutanoyl-CoA. (S)-3-Hydroxybutanoyl-CoA <=> Crotonoyl-CoA + H2O (R03026, EC 4.2.1.17). Catalysed by 3-hydroxyacyl-CoA dehydrogenase / enoyl-CoA hydratase / 3-hydroxybutyryl-CoA epimerase: fadJ_2.
* (S)-3-Hydroxybutanoyl-CoA <=> Acetoacetyl-CoA. (S)-3-Hydroxybutanoyl-CoA + NAD+ <=> Acetoacetyl-CoA + NADH + H+ (R01975, EC 1.1.1.35). Catalysed by 3-hydroxyacyl-CoA dehydrogenase / enoyl-CoA hydratase / 3-hydroxybutyryl-CoA epimerase: fadJ_2.
* Acetoacetyl-CoA <=> Acetyl-CoA. 2 Acetyl-CoA <=> CoA + Acetoacetyl-CoA (R00238, EC 2.3.1.16, 2.3.1.9). Catalysed by acetyl-CoA C-acetyltransferase: TUE45_00988, pcaF_1 (TUE45_02545), fadA_2 (TUE45_02925), thlA (TUE45_04579), fadI_2 (TUE45_05090), TUE45_05876, fadA_3 (TUE45_07273).
* (2S)-Ethylmalonyl-CoA <=> (2R)-Ethylmalonyl-CoA (R09979, EC 5.1.99.1). Catalysed by methylmalonyl-CoA/ethylmalonyl-CoA epimerase: TUE45_05875.
* (2R)-Ethylmalonyl-CoA <=> (2S)-Methylsuccinyl-CoA (R09292, EC 5.4.99.63). Catalysed by ethylmalonyl-CoA mutase: mutB_2 (TUE45_07074).
* Hydrogen peroxide => Oxygen. 2 Hydrogen peroxide <=> Oxygen + 2 H2O (R00009, EC 1.11.1.6). Catalysed by catalase: katE (TUE45_00505), bca_1 (TUE45_05725), bca_2 (TUE45_06827).
* Glycine => L-Serine. 5,10-Methylenetetrahydrofolate + Glycine + H2O <=> Tetrahydrofolate + L-Serine (R00945, EC 2.1.2.1). Catalysed by glycine hydroxymethyltransferase: glyA_1 (TUE45_05361), glyA_2 (TUE45_05840), glyA2 (TUE45_05963).
* (S)-Malate <=> Pyruvate. (S)-Malate + NAD+ <=> Pyruvate + CO2 + NADH + H+ (R00214, EC 1.1.1.38). Catalysed by malate dehydrogenase (oxaloacetate-decarboxylating): TUE45_03543, maeA (TUE45_04245), TUE45_05778.
* Acetate => Acetyl-CoA. ATP + Acetate + CoA <=> AMP + Diphosphate + Acetyl-CoA (R00235, EC 6.2.1.1). Catalysed by acetyl-CoA synthetase: acsA_2 (TUE45_04834), acsA_3 (TUE45_06819), acsA (TUE45_pSRc_0051).
* 10-Formyltetrahydrofolate => 5,10-Methenyltetrahydrofolate. 5,10-Methenyltetrahydrofolate + H2O <=> 10-Formyltetrahydrofolate + H+ (R01655, EC 3.5.4.9). Catalysed by methylenetetrahydrofolate dehydrogenase (NADP+) / methenyltetrahydrofolate cyclohydrolase: folD_1 (TUE45_00392), folD_2 (TUE45_05335).
* 5,10-Methenyltetrahydrofolate => 5,10-Methylenetetrahydrofolate. 5,10-Methylenetetrahydrofolate + NADP+ <=> 5,10-Methenyltetrahydrofolate + NADPH (R01220, EC 1.5.1.5). Catalysed by methylenetetrahydrofolate dehydrogenase (NADP+) / methenyltetrahydrofolate cyclohydrolase: folD_1, folD_2.
* 5,10-Methylenetetrahydrofolate => 5-Methyltetrahydrofolate. 5-Methyltetrahydrofolate + NAD+ <=> 5,10-Methylenetetrahydrofolate + NADH + H+ (R07168, EC 1.5.1.54). Catalysed by methylenetetrahydrofolate reductase (NADH): metF (TUE45_02634), TUE45_07061.
* 3-Oxopropanoate => Acetyl-CoA. 3-Oxopropanoate + CoA + NAD+ <=> Acetyl-CoA + CO2 + NADH + H+ (R00705, EC 1.2.1.18, 1.2.1.27). Catalysed by malonate-semialdehyde dehydrogenase (acetylating) / methylmalonate-semialdehyde dehydrogenase: mmsA (TUE45_03340).
* 3-Oxopropanoate => Acetyl-CoA. 3-Oxopropanoate + CoA + NADP+ <=> Acetyl-CoA + CO2 + NADPH + H+ (R00706, EC 1.2.1.18). Catalysed by malonate-semialdehyde dehydrogenase (acetylating) / methylmalonate-semialdehyde dehydrogenase: mmsA.
* O-Acetyl-L-serine + Hydrogen sulfide => L-Cysteine. O-Acetyl-L-serine + Hydrogen sulfide <=> L-Cysteine + Acetate (R00897, EC 2.5.1.47). Catalysed by cysteine synthase: sbnA_2 (TUE45_01393).
* D-Ribose 5-phosphate <=> 5-Phospho-alpha-D-ribose 1-diphosphate. ATP + D-Ribose 5-phosphate <=> AMP + 5-Phospho-alpha-D-ribose 1-diphosphate (R01049, EC 2.7.6.1). Catalysed by ribose-phosphate pyrophosphokinase: prs (TUE45_04531).
* 2-Oxoglutarate <=> L-Glutamate. L-Glutamate + NADP+ + H2O <=> 2-Oxoglutarate + Ammonia + NADPH + H+ (R00248, EC 1.4.1.3). Catalysed by glutamate dehydrogenase (NAD(P)+): rocG (TUE45_06900).
* L-Glutamate => L-threo-3-Methylaspartate. L-threo-3-Methylaspartate <=> L-Glutamate (R00262, EC 5.4.99.1). Catalysed by methylaspartate mutase sigma subunit: TUE45_pSRTUE45c_0422 (TUE45_pSRc_0422); methylaspartate mutase epsilon subunit: mutE (TUE45_pSRc_0423).
* (Z)-But-2-ene-1,2,3-tricarboxylate <=> (2S,3R)-3-Hydroxybutane-1,2,3-tricarboxylate. (2S,3R)-3-Hydroxybutane-1,2,3-tricarboxylate <=> (Z)-But-2-ene-1,2,3-tricarboxylate + H2O (R04425, EC 4.2.1.99). Catalysed by aconitate hydratase A / 2-methylisocitrate dehydratase: acnA.
* (S)-Malate <=> Acetyl-CoA + Glyoxylate. (S)-Malate + CoA <=> Acetyl-CoA + H2O + Glyoxylate (R00472, EC 2.3.3.9). Catalysed by malate synthase: aceB (TUE45_06857).
* Pyruvate => Acetyl-CoA. Pyruvate + CoA + NAD+ <=> Acetyl-CoA + CO2 + NADH + H+ (R00209, EC 1.2.1.104). Catalysed by pyruvate dehydrogenase E1 component subunit alpha: acoA (TUE45_pSRc_0052); pyruvate dehydrogenase E1 component subunit beta: bfmBAB (TUE45_pSRc_0053); pyruvate dehydrogenase E1 component: aceE_1 (TUE45_02718), aceE_2 (TUE45_02961); dihydrolipoyl dehydrogenase: pdhD, lpd; pyruvate dehydrogenase E2 component (dihydrolipoyllysine-residue acetyltransferase): dlaT (TUE45_02709), pdhC (TUE45_pSRc_0054).
* Crotonoyl-CoA => Butanoyl-CoA. Butanoyl-CoA + NAD+ <=> Crotonoyl-CoA + NADH + H+ (R01171, EC 1.3.1.44). Catalysed by enoyl-[acyl-carrier protein] reductase / trans-2-enoyl-CoA reductase (NAD+): TUE45_pSRTUE45c_0278 (TUE45_pSRc_0278).
* Crotonoyl-CoA => Butanoyl-CoA. Butanoyl-CoA + NADP+ <=> Crotonoyl-CoA + NADPH + H+ (R09738, EC 1.3.1.86). Catalysed by crotonyl-CoA reductase: ccr_1 (TUE45_01107), ccr_2 (TUE45_07075).
* (S)-3-Hydroxybutanoyl-CoA <=> Acetoacetyl-CoA. (S)-3-Hydroxybutanoyl-CoA + NADP+ <=> Acetoacetyl-CoA + NADPH + H+ (R01976, EC 1.1.1.157). Catalysed by 3-hydroxybutyryl-CoA dehydrogenase: fadB2 (TUE45_02017), paaH (TUE45_03884), mmgB_1 (TUE45_05861), mmgB_2 (TUE45_07077).
* 2-Oxoglutarate => Succinyl-CoA. 2-Oxoglutarate + CoA + NAD+ <=> Succinyl-CoA + CO2 + NADH + H+ (R08549, EC 1.2.1.105). Catalysed by dihydrolipoyl dehydrogenase: pdhD, lpd; multifunctional 2-oxoglutarate metabolism enzyme: kgd.
* alpha-D-Glucose 6-phosphate <=> beta-D-Fructose 6-phosphate (R02740, EC 5.3.1.9). Catalysed by glucose-6-phosphate isomerase: pgi_1, pgi_2.
* L-Serine => Ammonia + Pyruvate. L-Serine <=> Pyruvate + Ammonia (R00220, EC 4.3.1.17, 4.3.1.19). Catalysed by L-serine dehydratase: tdcG (TUE45_05962); threonine dehydratase: psdht (TUE45_00919), tdcB_2 (TUE45_05496).
* Ammonia => Carbamoyl phosphate. ATP + Ammonia + HCO3- <=> ADP + Carbamoyl phosphate + H2O (R00150, EC 2.7.2.2). Catalysed by carbamate kinase: arcC1 (TUE45_pSRc_0072).
* Formate => CO2. Formate + NAD+ <=> H+ + CO2 + NADH (R00519, EC 1.17.1.9). Catalysed by formate dehydrogenase major subunit: fdhA (TUE45_00780), fdnG (TUE45_00781); formate dehydrogenase iron-sulfur subunit: fdnH (TUE45_00769); formate dehydrogenase subunit gamma: TUE45_02142.
* D-Gluconic acid => 6-Phospho-D-gluconate. ATP + D-Gluconic acid <=> ADP + 6-Phospho-D-gluconate (R01737, EC 2.7.1.12). Catalysed by gluconokinase: gntK (TUE45_02138).
* Formaldehyde => Formate. S-(Hydroxymethyl)glutathione + NAD+ <=> S-Formylglutathione + NADH + H+ (R06983, EC 1.1.1.284). Catalysed by S-(hydroxymethyl)glutathione dehydrogenase / alcohol dehydrogenase: TUE45_02169, adhD_1 (TUE45_02893).

[Modules complete in this genome]
* Serine biosynthesis, glycerate-3P => serine (M00020)
* Citrate cycle, first carbon oxidation, oxaloacetate => 2-oxoglutarate (M00010)
* Citrate cycle, second carbon oxidation, 2-oxoglutarate => oxaloacetate (M00011)
* Glycolysis, core module involving three-carbon compounds (M00002)
* Pentose phosphate pathway (Pentose phosphate cycle) (M00004)
* PRPP biosynthesis, ribose-5P => PRPP (M00005)
* Pentose phosphate pathway, oxidative phase, glucose-6P => ribulose-5P (M00006)
* Glycolysis (Embden-Meyerhof pathway), glucose => pyruvate (M00001)
* Pentose phosphate pathway, non-oxidative phase, fructose-6P => ribose-5P (M00007)
* Citrate cycle (TCA cycle, Krebs cycle) (M00009)
* Propanoyl-CoA metabolism, propanoyl-CoA => succinyl-CoA (M00741)
* Glycine cleavage system (M00621)
* Phosphate acetyltransferase-acetate kinase pathway, acetyl-CoA => acetate (M00579)
* CAM (Crassulacean acid metabolism), dark (M00168)
* Pyruvate oxidation, pyruvate => acetyl-CoA (M00307)
